tetrahydrofolate biosynthesis in Flagellimonas algicola
Subsystem of Allomuricauda_algicola (AuReMe/HoloInteract), a genome-scale metabolic model of Flagellimonas algicola. It holds 3 reactions and 3 genes.

- a 7,8-dihydrofolate + NADPH + H+ => a tetrahydrofolate + NADP+ in the cytosol. dihydrofolate reductase, encoded by FGG15_RS17520.
- (7,8-dihydropterin-6-yl)methyl diphosphate + 4-aminobenzoate => 7,8-dihydropteroate + diphosphate in the cytosol. dihydropteroate synthase, encoded by FGG15_RS07520.
- L-glutamate + 7,8-dihydropteroate + ATP => H+ + 7,8-dihydrofolate monoglutamate + phosphate + ADP in the cytosol. dihydrofolate synthase, encoded by FGG15_RS19720.

Genes: FGG15_RS17520, FGG15_RS19720, FGG15_RS07520